One subsystem of Results_151012_ethanol_0.25_iMM904_NADcorrected_1127_FTHFLm_YPEtoh_g_m_n_c (tlawrence3/Tasmanian-Devil), a genome-scale metabolic model of Saccharomyces cerevisiae S288C: 6 reactions and 5 genes.
The model file names no subsystems; reactions are grouped by the subsystem or pathway that their identifiers have in BiGG, VMH, KEGG or MetaCyc, so a group may be only a fragment of its pathway.

- L_Cystathionine → L_Homocysteine + Pyruvate in the peroxisome. Cystathione b lyase  peroxisomal (EC 4.4.1.8), encoded by STR3 [YGL184C].
- L_Homocysteine + L_Serine → L_Cystathionine in the cytosol. Cystathionine beta synthase (EC 4.2.1.22), encoded by CYS4 [YGR155W].
- L_Cystathionine → 2_Oxobutanoate + L_Cysteine in the cytosol. Cystathionine g lyase (EC 4.4.1.1), encoded by CYS3 [YAL012W].
- O Acetyl L homoserine + L_Cysteine → Acetate + L_Cystathionine in the cytosol. Metb1 (rev) (EC 2.5.1.48), encoded by STR2 [YJR130C].
- L_Cysteine + O Succinyl L homoserine → L_Cystathionine + Succinate in the cytosol. O-succinylhomoserine lyase (L-cysteine) (EC 2.5.1.48), no gene assigned.
- Acetyl_CoA + L_Homoserine ⇌ O Acetyl L homoserine + Coenzyme_A in the cytosol. Homoserine O trans acetylase (EC 2.3.1.31), encoded by MET2 [YNL277W].

Subsystem: Methionine Metabolism